One subsystem of gapseq_com (YunliEricHsieh/IMIC), a genome-scale metabolic model of an organism or community that the file does not name: 4 reactions and 43 genes.
The model file names no subsystems; reactions are grouped by the subsystem or pathway that their identifiers have in BiGG, VMH, KEGG or MetaCyc, so a group may be only a fragment of its pathway.

1. L-Tryptophan:2-oxoglutarate aminotransferase
   2-Oxoglutarate-c0 + L-Tryptophan-c0 => Indolepyruvate-c0 + L-Glutamate-c0  (c 8)

2. L-Tryptophan:2-oxoglutarate aminotransferase
   Indolepyruvate-c0 + L-Glutamate-c0 => 2-Oxoglutarate-c0 + L-Tryptophan-c0  (c 8)
   Genes: HLX50_04925

3. 5-Hydroxy-L-tryptophan:2-oxoglutarate aminotransferase
   2-Oxoglutarate-c0 + 5-Hydroxy-L-tryptophan-c0 => 5-Hydroxyindolepyruvate-c0 + L-Glutamate-c0  (c 8)
   Genes: (HLX50_01275 and (HLX50_02025 or HLX50_02140 or HLX50_04245 or HLX50_05355 or HLX50_06070 or HLX50_08055 or HLX50_08315 or HLX50_08810 or HLX50_09540 or HLX50_09770 or HLX50_09775 or HLX50_09810 or HLX50_10420 or HLX50_10870 or HLX50_11865 or HLX50_12035 or HLX50_12590 or HLX50_12600 or HLX50_12605 or HLX50_12615 or HLX50_12620 or HLX50_12630 or HLX50_12875 or HLX50_12880 or HLX50_16200 or HLX50_18945 or HLX50_19225 or HLX50_20600 or HLX50_20680 or HLX50_20705 or HLX50_22920 or HLX50_24185 or HLX50_24845) and (HLX50_04175 or HLX50_10145 or HLX50_21100) and HLX50_04790 and HLX50_12595 and HLX50_20985) or HLX50_10275

4. 5-Hydroxy-L-tryptophan:2-oxoglutarate aminotransferase
   5-Hydroxyindolepyruvate-c0 + L-Glutamate-c0 => 2-Oxoglutarate-c0 + 5-Hydroxy-L-tryptophan-c0  (c 8)
   Genes: HLX50_19445

Subsystem: indole-3-acetate biosynthesis VI (bacteria)